Cardiolipin Biosynthesis CL(a-13:0/a-17:0/a-25:0/i-14:0)[rac] (SMP0594499)

Organism: Rattus norvegicus
Category: Metabolite Pathway / Metabolic
Propagated by homology from SMP0366264

Description:
Cardiolipin (CL) is an important component of the inner mitochondrial membrane where it constitutes about 20% of the total lipid composition. It is essential for the optimal function of numerous enzymes that are involved in mitochondrial energy metabolism (Wikipedia). Cardiolipin biosynthesis occurs mainly in the mitochondria, but there also exists an alternative synthesis route for CDP-diacylglycerol that takes place in the endoplasmic reticulum. This second route may supplement this pathway. All membrane-localized enzymes are coloured dark green in the image. First, dihydroxyacetone phosphate (or glycerone phosphate) from glycolysis is used by the cytosolic enzyme glycerol-3-phosphate dehydrogenase [NAD(+)] to synthesize sn-glycerol 3-phosphate. Second, the mitochondrial outer membrane enzyme glycerol-3-phosphate acyltransferase esterifies an acyl-group to the sn-1 position of sn-glycerol 3-phosphate to form 1-acyl-sn-glycerol 3-phosphate (lysophosphatidic acid or LPA). Third, the enzyme 1-acyl-sn-glycerol-3-phosphate acyltransferase converts LPA into phosphatidic acid (PA or 1,2-diacyl-sn-glycerol 3-phosphate) by esterifying an acyl-group to the sn-2 position of the glycerol backbone. PA is then transferred to the inner mitochondrial membrane to continue cardiolipin synthesis. Fourth, magnesium-dependent phosphatidate cytidylyltransferase catalyzes the conversion of PA into CDP-diacylglycerol. Fifth, CDP-diacylglycerol--glycerol-3-phosphate 3-phosphatidyltransferase synthesizes phosphatidylglycerophosphate (PGP). Sixth, phosphatidylglycerophosphatase and protein-tyrosine phosphatase dephosphorylates PGP to form phosphatidylglycerol (PG). Last, cardiolipin synthase catalyzes the synthesis of cardiolipin by transferring a phosphatidyl group from a second CDP-diacylglycerol to PG. It requires a divalent metal cation cofactor.

References:
PMID 15057822, PMID 22673903, PMID 15489334, PMID 15632090